De Novo Triacylglycerol Biosynthesis TG(22:1(13Z)/14:1(9Z)/22:1(13Z)) (SMP0172320, PW173989)

Organism: Rattus norvegicus
Category: Metabolite Pathway / Metabolic
Propagated by homology from SMP0023497

Reactions among these elements:
1. Dihydroxyacetone phosphate + NADH => Glycerol 3-phosphate + NAD; enzyme: Glycerol-3-phosphate dehydrogenase [NAD(+)], cytoplasmic
2. Erucoyl-CoA + Glycerol 3-phosphate => Coenzyme A + LysoPA(22:1(13Z)/0:0); enzyme: Glycerol-3-phosphate acyltransferase (Gpat2)
3. LysoPA(22:1(13Z)/0:0) + Myristoleoyl-CoA => Coenzyme A + PA(22:1(13Z)/14:1(9Z)); enzyme: 1-Acyl-sn-glycerol-3-phosphate acyltransferase
4. PA(22:1(13Z)/14:1(9Z)) + Water => DG(22:1(13Z)/14:1(9Z)/0:0) + Phosphate; enzyme: Phosphatidate phosphatase
5. DG(22:1(13Z)/14:1(9Z)/0:0) + Erucoyl-CoA => TG(22:1(13Z)/14:1(9Z)/22:1(13Z)) + Coenzyme A; enzyme: Diacylglycerol O-acyltransferase

Proteins:
Glycerol-3-phosphate dehydrogenase [NAD(+)], cytoplasmic (Gpd1, Q5I0F4)

Metabolites:
Coenzyme A; DG(22:1(13Z)/14:1(9Z)/0:0); Dihydroxyacetone phosphate; Erucoyl-CoA; Glycerol 3-phosphate; Hydrogen Ion; LysoPA(22:1(13Z)/0:0); Myristoleoyl-CoA; NAD; NADH; PA(22:1(13Z)/14:1(9Z)); Phosphate; TG(22:1(13Z)/14:1(9Z)/22:1(13Z)); Water

Description:
A triglyceride (TG, triacylglycerol, TAG, or triacylglyceride) is an ester derived from glycerol and three fatty acids. Triglycerides are the main constituents of body fat in humans and other animals, as well as vegetable fat. They are also present in the blood to enable the bidirectional transference of adipose fat and blood glucose from the liver, and are a major component of human skin oils. (Wikipedia) De novo biosynthesis of triglycerides is also known as the phosphatidic acid pathway, and it is mainly associated with the liver and adipose tissue. All membrane-localized enzymes are coloured dark green in the image. First, dihydroxyacetone phosphate (or glycerone phosphate) from glycolysis is used by the cytosolic enzyme glycerol-3-phosphate dehydrogenase [NAD(+)] to synthesize sn-glycerol 3-phosphate. Second, the mitochondrial outer membrane enzyme glycerol-3-phosphate acyltransferase esterifies an acyl-group to the sn-1 position of sn-glycerol 3-phosphate to form 1-acyl-sn-glycerol 3-phosphate (lysophosphatidic acid or LPA). The next three steps are localized to the endoplasmic reticulum membrane. The enzyme 1-acyl-sn-glycerol-3-phosphate acyltransferase converts LPA into phosphatidic acid (1,2-diacyl-sn-glycerol 3-phosphate) by esterifying an acyl-group to the sn-2 position of the glycerol backbone. Next, magnesium-dependent phosphatidate phosphatase catalyzes the conversion of phosphatidic acid into diacylglycerol. Last, the enzyme diacylglycerol O-acyltransferase synthesizes triacylglycerol from diacylglycerol and a fatty acyl-CoA.

References:
PMID 15057822, PMID 22673903